Biosynthesis of 12-, 14- and 16-membered macrolides in Bacillus cereus HD73
Subsystem of AGORA2 Bacillus cereus HD73, a genome-scale metabolic model of Bacillus cereus HD73, version 2.01. It holds 3 reactions and 2 genes.

1. S-Adenosyl-L-methionine: Avermectin B2b aglycone methyltransferase
   Avermectin B2b aglycone + S-Adenosyl-L-methionine <-> S-Adenosyl-L-homocysteine + Avermectin A2b aglycone + H+  (cytosol)
   Genes: IG1_RS13575 or WP_000444386.1

2. S-Adenosyl-L-methionine: Avermectin B1a aglycone methyltransferase
   Avermectin B1a aglycone + S-Adenosyl-L-methionine <-> S-Adenosyl-L-homocysteine + Avermectin A1a aglycone + H+  (cytosol)
   Genes: WP_000444386.1 or IG1_RS13575

3. S-Adenosyl-L-methionine:  Avermectin B1b aglycone methyltransferase
   Avermectin B1b aglycone + S-Adenosyl-L-methionine <-> S-Adenosyl-L-homocysteine + Avermectin A1b aglycone + H+  (cytosol)
   Genes: IG1_RS13575 or WP_000444386.1

Genes: IG1_RS13575, WP_000444386.1